Model Exported from COBRA Toolbox (duartetorreserick/Genome-scale_metabolic_reconstruction): superpathway of histidine, purine, and pyrimidine biosynthesis
Organism: an organism or community that the file does not name
4 reactions and 13 genes.
The model file names no subsystems; reactions are grouped by the subsystem or pathway that their identifiers have in BiGG, VMH, KEGG or MetaCyc, so a group may be only a fragment of its pathway.

- ATP + UMP => ADP + UDP in the cytosol. ATP:nucleoside-phosphate phosphotransferase (EC 2.7.4.14, 2.7.4.22), encoded by G_PHVUL.010G040800 or G_PHVUL.011G004800 or G_PHVUL.007G105700 or G_PHVUL.007G224400 or G_PHVUL.002G270500.
- ATP + UDP => ADP + UTP in the cytosol. ATP:nucleoside-diphosphate phosphatransferase (EC 2.7.4.6), no gene assigned.
- H2O + ATP + UTP + L-glutamine => 2 H+ + ADP + phosphate + L-glutamate + CTP in the cytosol. UTP:ammonia ligase(ADP-forming) (EC 6.3.4.2), encoded by G_PHVUL.007G216100 or G_PHVUL.011G180900 or G_PHVUL.005G044500 or G_PHVUL.003G274700.
- ATP + D-ribose 5-phosphate => H+ + AMP + 5-phospho-alpha-D-ribose 1-diphosphate in the cytosol. ATP:D-ribose-5-phosphate pyrophosphotransferase (EC 2.7.6.1), encoded by G_PHVUL.010G040300 or G_PHVUL.003G228800 or G_PHVUL.006G033400 or G_PHVUL.002G150900.

Genes: G_PHVUL.010G040800, G_PHVUL.011G004800, G_PHVUL.007G105700, G_PHVUL.007G224400, G_PHVUL.002G270500, G_PHVUL.007G216100, G_PHVUL.011G180900, G_PHVUL.005G044500, G_PHVUL.003G274700, G_PHVUL.010G040300, G_PHVUL.003G228800, G_PHVUL.006G033400, G_PHVUL.002G150900